Purine Biosynthesis (Guanine) in Methanothermobacter thermautotrophicus
Subsystem of Casini2022 - Methanothermobacter thermautotrophicus Z-245 (zoey-rw/soil_microbe_GEMs), a genome-scale metabolic model of Methanothermobacter thermautotrophicus. It holds 8 reactions and 8 genes.

1. guaB: IMP dehydrogenase, EC 1.1.1.205
   H2O + 5'-IMP, ribosylhypoxanthine monophosphate, inosinate, inosine monophosphate + NAD+ <=> Intracellular proton, H+_c + NADH + XMP, Xanthosine 5'-phosphate  (cytosol)
   Genes: guaB

2. hpt: Guanine phosphoribosyltransferase, EC 2.4.2.8
   Guanine, 2-Amino-6-hydroxypurine + 5-Phospho-alpha-D-ribose 1-diphosphate <=> Guanosine 5'-monophosphate + Diphosphate + Intracellular proton, H+_c  (cytosol)
   Genes: hpt

3. SurE: 5'-nucleotidase (GMP), EC 3.1.3.5
   Guanosine 5'-monophosphate + H2O <=> Guanosine + Phosphate  (cytosol)
   Genes: surE

4. Guanosine kinase, EC 2.7.1.73
   ATP + Guanosine => ADP + Guanosine 5'-monophosphate + Intracellular proton, H+_c  (cytosol)
   Genes: ISG36_RS07545

5. Guanylate kinase (GMP:ATP), EC 2.7.4.8
   ATP + Guanosine 5'-monophosphate + Intracellular proton, H+_c => ADP + Guanosine 5'-diphosphate  (cytosol)
   Genes: ISG36_RS05315

6. guaAA: GMP synthase [glutamine-hydrolyzing] subunit A, EC 6.3.5.2
   ATP + L-Glutamine + H2O + XMP, Xanthosine 5'-phosphate => AMP + L-Glutamate + Guanosine 5'-monophosphate + 3 Intracellular proton, H+_c + Diphosphate  (cytosol)
   Genes: ISG36_RS03435 and guaA

7. Nucleoside-triphosphatase (GTP), EC 3.6.1.15
   Guanosine 5'-triphosphate + H2O => Guanosine 5'-diphosphate + Intracellular proton, H+_c + Phosphate  (cytosol)
   Genes: ISG36_RS05195

8. Nucleoside-triphosphatase (dGTP), EC 3.6.1.15
   dGTP, 2'-Deoxyguanosine 5'-triphosphate, Deoxyguanosine 5'-triphosphate, Deoxyguanosine triphosphate + H2O => dGDP, 2'-Deoxyguanosine 5'-diphosphate + Intracellular proton, H+_c + Phosphate  (cytosol)
   Genes: ISG36_RS05195

Genes: guaB, ISG36_RS03435, guaA, surE, ISG36_RS07545, hpt, ISG36_RS05315, ISG36_RS05195